One subsystem of AGORA2 Lactococcus lactis subsp lactis CV56, a genome-scale metabolic model of Lactococcus lactis subsp lactis CV56, version 2.01: 8 reactions and 11 genes.
Reactions are grouped by the subsystem they have in other AGORA2 strains.

- L-alanine + Water + Nicotinamide adenine dinucleotide => proton + Nicotinamide adenine dinucleotide - reduced + Ammonium + Pyruvate in the cytoplasm. L-alanine dehydrogenase (EC 1.4.1.1), encoded by 929102.3.1248.peg.
- L-alanine <=> D-alanine in the cytoplasm. Alanine Racemase (EC 5.1.1.1), encoded by 929102.3.829.peg.
- 2 D-alanine + ATP => ADP + D-Alanyl-D-alanine + proton + hydrogenphosphate in the cytoplasm. D-alanine--D-alanine ligase (EC 6.3.2.4), no gene assigned.
- N(omega)-(L-Arginino)succinate <=> L-arginine + Fumarate in the cytoplasm. Argininosuccinate Lyase (EC 4.3.2.1), encoded by 929102.3.118_26.peg or 929102.3.1613_25.peg.
- L-aspartate + ATP + L-citrulline => AMP + N(omega)-(L-Arginino)succinate + proton + Diphosphate in the cytoplasm. Argininosuccinate Synthase (EC 6.3.4.5), encoded by 929102.3.117_23.peg.
- L-aspartate + ATP + L-glutamine + Water => AMP + L-asparagine + L-glutamate + proton + Diphosphate in the cytoplasm. Asparagine Synthase (Glutamine-Hydrolysing) (EC 6.3.5.4), encoded by 929102.3.2354_11.peg or 929102.3.352_11.peg.
- L-asparagine + Water => L-aspartate + Ammonium in the cytoplasm. L-Asparagine Amidohydrolase / Cyanoamino Acid Metabolism / Nitrogen Metabolism Ec:3.5.1.1 Ec:3.5.1.38, encoded by 929102.3.720_15.peg.
- 2-Oxoglutarate + L-aspartate <=> L-glutamate + Oxaloacetate in the cytoplasm. Aspartate Transaminase (EC 2.6.1.1), encoded by 929102.3.1835.peg or 929102.3.1989.peg or 929102.3.2098.peg.

Subsystem: Alanine and aspartate metabolism